Organism: Escherichia coli
Category: Metabolic

Description
Phospholipids are membrane components in E. coli. The major phospholipids of E. coli are phosphatidylethanolamine, phosphatidylglycerol and cardiolipin. All phospholipids contain sn-glycerol-3-phosphate esterified with fatty acids at the sn-1 and sn-2 positions. The reaction starts from a glycerone phosphate (dihydroxyacetone phosphate) produced in glycolysis. The glycerone phosphate is transformed to a sn-glycerol 3-phosphate (glycerol 3 phosphate) by NADPH driven glycerol-3-phosphate dehydrogenase. Sn-glycerol 3-phosphate is transformed to a 1-acyl-sn-glycerol 3-phosphate(1-oleyl-2-lyso-phosphatidate , 1-palmitoylglycerol 3-phosphate , 1-stearoyl-sn-glycerol 3-phosphate). This can be achieve by a sn-glycerol-3-phosphate 1-0-acyltransferase that interacts either with a long-chain acyl-CoA or with an acyl-[acp]. The 1-acyl-sn-glycerol 3-phosphate is transformed into a 1,2-diacyl-sn-glycerol 3-phosphate through a 1-acylglycerol-3-phosphate O-acyltransferase. This compound is then converted into a CPD-diacylglycerol through a CTP (phosphatidate cytididyltransferase. CPD-diacylglycerol can be transformed either to a L-1-phosphatidylserine or a L-1-phosphatidylglycerol-phosphate through a phosphatidylserine synthase or a phosphatidylglycerophosphate synthase respectively. The L-1-phosphatidylserine transforms into L-1-phosphatidylethanolamine through a phosphatidylserine decarboxylase, o the other hand L-1-phosphatidylglycerol-phosphate gets transformed into a L-1-phosphatidyl-glycerol through a phosphatidylglycerophosphatase. These 2 products combines produce a cardiolipin and a ethanolamine. The L-1 phosphatidyl-glycerol can also interact with cardiolipin synthase resulting in a glycerol and a cardiolipin.

Reactions among these elements
1. Dihydroxyacetone phosphate + Hydrogen Ion + NADPH => NADP + Glycerol 3-phosphate; catalyst: glycerol-3-phosphate dehydrogenase (aerobic) (gpsA)
2. CDP-DG(14:1(11Z)/20:1(13Z)) + Glycerol 3-phosphate => PGP(14:1(11Z)/20:1(13Z)) + Hydrogen Ion + Cytidine monophosphate; catalyst: CDP-diacylglycerol--glycerol-3-phosphate 3-phosphatidyltransferase

Proteins
Glycerol-3-phosphate dehydrogenase [NAD(P)+] (gpsA, P0A6S7); Glycerol-3-phosphate acyltransferase (plsB, P0A7A7); 1-acyl-sn-glycerol-3-phosphate acyltransferase (plsC, P26647); Phosphatidate cytidylyltransferase (cdsA, P0ABG1); CDP-diacylglycerol--serine O-phosphatidyltransferase (pssA, P23830); Phosphatidylserine decarboxylase proenzyme (psd, P0A8K1); CDP-diacylglycerol--glycerol-3-phosphate 3-phosphatidyltransferase (pgsA, P0ABF8); Phosphatidylglycerophosphatase B (pgpB, P0A924); Phosphatidylglycerophosphatase A (pgpA, P18200); Cardiolipin synthase C (clsC, P75919)

Metabolites
Carbon dioxide; CDP-DG(14:1(11Z)/20:1(13Z)); Coenzyme A; Cytidine monophosphate; Cytidine triphosphate; DG(14:1(11Z)/20:1(13Z)/0:0); Dihydroxyacetone phosphate; Ethanolamine; Glycerol 3-phosphate; Hydrogen Ion; L-Serine; LysoPA(14:1(11Z)/0:0); NADP; NADPH; PE(14:1(11Z)/20:1(13Z)); PG(14:1(11Z)/20:1(13Z)); PGP(14:1(11Z)/20:1(13Z)); Phosphate; PS(14:1(11Z)/20:1(13Z)); Pyrophosphate; Water

References
PMID 26443744

Pathway: Phospholipid Biosynthesis CL(14:1(11Z)/20:1(13Z)/14:1(11Z)/20:1(11Z)) (PW759578)